Metabolic pathways - Zootoca vivipara (common lizard) (part 5 of 13)
KEGG pathway zvi01100
Organism: Zootoca vivipara (common lizard) (Eukaryotes > Animals > Reptiles > Squamata)
Genes are placed on KEGG's reference pathway by orthology. The organism may not use every step.

Glycosaminoglycan biosynthesis, chondroitin sulfate backbone (module M00058, complete in this genome)
Step 3: (Gal)2 (GalNAc)1 (GlcA)2 (Xyl)1 (Ser)1 <=> (Gal)2 (GalNAc)2 (GlcA)2 (Xyl)1 (Ser)1. UDP-N-acetyl-D-galactosamine + G00159 <=> UDP + G00160 (R05932, EC 2.4.1.175). Catalysed by chondroitin polymerizing factor: CHPF; chondroitin sulfate synthase: CHSY3, CHSY1.

Glycosaminoglycan biosynthesis, heparan sulfate backbone (module M00059, complete in this genome)
Step 1: (Gal)2 (GlcA)1 (Xyl)1 (Ser)1 <=> (Gal)2 (GlcA)1 (GlcNAc)1 (Xyl)1 (Ser)1. UDP-N-acetyl-D-glucosamine + G00157 <=> UDP + G00162 (R05930, EC 2.4.1.223). Catalysed by alpha-1,4-N-acetylglucosaminyltransferase EXTL2: EXTL2 (118089186); alpha-1,4-N-acetylglucosaminyltransferase EXTL3: EXTL3 (118082960).
Step 2: (Gal)2 (GlcA)1 (GlcNAc)1 (Xyl)1 (Ser)1 <=> (Gal)2 (GlcA)2 (GlcNAc)1 (Xyl)1 (Ser)1. UDP-D-glucuronate + G00162 <=> UDP + G00163 (R05935, EC 2.4.1.225). Catalysed by glucuronyl/N-acetylglucosaminyl transferase EXT1: EXTL1 (118086449), EXT1 (118089708); glucuronyl/N-acetylglucosaminyl transferase EXT2: EXT2 (118085381).
Step 3: (Gal)2 (GlcA)2 (GlcNAc)1 (Xyl)1 (Ser)1 <=> (Gal)2 (GlcA)2 (GlcNAc)2 (Xyl)1 (Ser)1. UDP-N-acetyl-D-glucosamine + G00163 <=> UDP + G00164 (R05936, EC 2.4.1.224). Catalysed by alpha-1,4-N-acetylglucosaminyltransferase EXTL3: EXTL3.

Creatine pathway (module M00047, complete in this genome)
Step 1: L-Arginine <=> Guanidinoacetate. L-Arginine + Glycine <=> L-Ornithine + Guanidinoacetate (R00565, EC 2.1.4.1). Catalysed by glycine amidinotransferase: GATM (118093110).
Step 2: Guanidinoacetate <=> Creatine. S-Adenosyl-L-methionine + Guanidinoacetate <=> S-Adenosyl-L-homocysteine + Creatine (R01883, EC 2.1.1.2). Catalysed by guanidinoacetate N-methyltransferase: GAMT (118087963).
Step 3: Creatine <=> Phosphocreatine. ATP + Creatine <=> ADP + Phosphocreatine (R01881, EC 2.7.3.2). Catalysed by creatine kinase: CKMT2 (118076766), CKB (118080299), 118092534, CKMT1A (118093155); creatine kinase M-type: CKM (118086274).
Step 4: Phosphocreatine <=> Creatinine. Phosphocreatine <=> Creatinine + Orthophosphate (R07420). Non-enzymatic.

Proline biosynthesis, glutamate => proline (module M00015, complete in this genome)
Step 1: L-Glutamate <=> L-Glutamyl 5-phosphate. ATP + L-Glutamate <=> ADP + L-Glutamyl 5-phosphate (R00239, EC 2.7.2.11). Catalysed by delta-1-pyrroline-5-carboxylate synthetase: 118079181, ALDH18A1 (118093735).
Step 2: L-Glutamyl 5-phosphate <=> L-Glutamate 5-semialdehyde. L-Glutamate 5-semialdehyde + Orthophosphate + NADP+ <=> L-Glutamyl 5-phosphate + NADPH + H+ (R03313, EC 1.2.1.41). Catalysed by delta-1-pyrroline-5-carboxylate synthetase: 118079181, ALDH18A1.
Step 3: L-Glutamate 5-semialdehyde <=> (S)-1-Pyrroline-5-carboxylate. L-Glutamate 5-semialdehyde <=> (S)-1-Pyrroline-5-carboxylate + H2O (R03314). Non-enzymatic.
Step 4: (S)-1-Pyrroline-5-carboxylate <=> L-Proline. Reaction R01251 (PYCR1, PYCR3), as in step 3 of module M00972.

Acylglycerol degradation (module M00098, complete in this genome)
Step 1: Triacylglycerol <=> 1,2-Diacyl-sn-glycerol. Triacylglycerol + H2O <=> 1,2-Diacyl-sn-glycerol + Fatty acid (R02250, EC 3.1.1.3). Catalysed by bile salt-stimulated lipase: CEL (118078367); patatin-like phospholipase domain-containing protein 3: LOC118096529 (118096529); pancreatic lipase-related protein 1: 118096365; pancreatic lipase-related protein 3: 118096576; patatin-like phospholipase domain-containing protein 2: PNPLA2 (118088392); hepatic triacylglycerol lipase: LIPC (118093231); endothelial lipase: LIPG (118077271).
Step 2: 1,2-Diacyl-sn-glycerol <=> 1-Acylglycerol. 1,2-Diacyl-sn-glycerol + H2O <=> 1-Acylglycerol + Fatty acid (R02687, EC 3.1.1.3). Catalysed by bile salt-stimulated lipase: CEL; patatin-like phospholipase domain-containing protein 3: LOC118096529; pancreatic lipase-related protein 1: 118096365; pancreatic lipase-related protein 3: 118096576; patatin-like phospholipase domain-containing protein 2: PNPLA2; hepatic triacylglycerol lipase: LIPC; endothelial lipase: LIPG.
Step 3: 1-Acylglycerol <=> Glycerol. 1-Acylglycerol + H2O <=> Glycerol + Fatty acid (R01351, EC 3.1.1.23). Catalysed by acylglycerol lipase: MGLL (118080747); abhydrolase domain-containing protein 16A: ABHD16A (118080965).

Propanoyl-CoA metabolism, propanoyl-CoA => succinyl-CoA (module M00741, complete in this genome)
Step 1: Propanoyl-CoA <=> (S)-Methylmalonyl-CoA. ATP + Propanoyl-CoA + HCO3- <=> ADP + Orthophosphate + (S)-Methylmalonyl-CoA (R01859, EC 6.4.1.3). Catalysed by propionyl-CoA carboxylase alpha subunit: PCCA (118084716); propionyl-CoA carboxylase beta subunit: PCCB (118093387).
Step 2: (S)-Methylmalonyl-CoA <=> (R)-Methylmalonyl-CoA. (R)-Methylmalonyl-CoA <=> (S)-Methylmalonyl-CoA (R02765, EC 5.1.99.1). Catalysed by methylmalonyl-CoA/ethylmalonyl-CoA epimerase: MCEE (118093039).
Step 3: (R)-Methylmalonyl-CoA <=> Succinyl-CoA (R00833, EC 5.4.99.2). Catalysed by methylmalonyl-CoA mutase: MMUT (118082619).

Betaine biosynthesis, choline => betaine (module M00555, complete in this genome)
Step 1: Choline <=> Betaine aldehyde. Choline + Acceptor <=> Betaine aldehyde + Reduced acceptor (R01025, EC 1.1.99.1). Catalysed by choline dehydrogenase: CHDH (118080705).
Step 2: Betaine aldehyde <=> Betaine. Betaine aldehyde + NAD+ + H2O <=> Betaine + NADH + 2 H+ (R02565, EC 1.2.1.8). Catalysed by aldehyde dehydrogenase family 7 member A1: ALDH7A1. Alternatively: Betaine aldehyde + NADP+ + H2O <=> Betaine + NADPH + 2 H+ (R02566, EC 1.2.1.8). Catalysed by aldehyde dehydrogenase family 7 member A1: ALDH7A1.

Glycosphingolipid biosynthesis, ganglio series, LacCer => GT3 (module M00069, complete in this genome)
Step 1: Lactosylceramide <=> GM3. CMP-N-acetylneuraminate + Lactosylceramide <=> CMP + GM3 (R05937, EC 2.4.3.9). Catalysed by lactosylceramide alpha-2,3-sialyltransferase (sialyltransferase 9): ST3GAL5 (118079076).
Step 2: GM3 <=> GD3. CMP-N-acetylneuraminate + GM3 <=> CMP + GD3 (R05940, EC 2.4.3.8). Catalysed by alpha-N-acetylneuraminate alpha-2,8-sialyltransferase (sialyltransferase 8A): ST8SIA1 (118091196).
Step 3: GD3 <=> GT3. CMP-N-acetylneuraminate + GD3 <=> CMP + GT3 (R05947, EC 2.4.3.8). Catalysed by alpha-N-acetyl-neuraminate alpha-2,8-sialyltransferase (sialyltransferase 8E): ST8SIA5 (118077198); alpha-N-acetylneuraminate alpha-2,8-sialyltransferase (sialyltransferase 8A): ST8SIA1.

Phosphatidylcholine (PC) biosynthesis, choline => PC (module M00090, complete in this genome)
Step 1: Choline <=> Choline phosphate. ATP + Choline <=> ADP + Choline phosphate (R01021, EC 2.7.1.32). Catalysed by choline/ethanolamine kinase: CHKA (118088644), CHKB (118091570).
Step 2: Choline phosphate <=> CDP-choline. CTP + Choline phosphate <=> Diphosphate + CDP-choline (R01890, EC 2.7.7.15). Catalysed by choline-phosphate cytidylyltransferase: PCYT1B (118085447), PCYT1A (118093683).
Step 3: CDP-choline <=> Phosphatidylcholine. CDP-choline + 1,2-Diacyl-sn-glycerol <=> CMP + Phosphatidylcholine (R01321, EC 2.7.8.2). Catalysed by diacylglycerol cholinephosphotransferase: CHPT1 (118090719); choline/ethanolamine phosphotransferase: CEPT1 (118088737).

Phosphatidylcholine (PC) biosynthesis, PE => PC (module M00091, complete in this genome)
Step 1: Phosphatidylethanolamine <=> Phosphatidyl-N-methylethanolamine. S-Adenosyl-L-methionine + Phosphatidylethanolamine <=> S-Adenosyl-L-homocysteine + Phosphatidyl-N-methylethanolamine (R02056, EC 2.1.1.17). Catalysed by phosphatidylethanolamine/phosphatidyl-N-methylethanolamine N-methyltransferase: PEMT (118092747).
Step 2: Phosphatidyl-N-methylethanolamine <=> Phosphatidyl-N-dimethylethanolamine. S-Adenosyl-L-methionine + Phosphatidyl-N-methylethanolamine <=> S-Adenosyl-L-homocysteine + Phosphatidyl-N-dimethylethanolamine (R03424, EC 2.1.1.71). Catalysed by phosphatidylethanolamine/phosphatidyl-N-methylethanolamine N-methyltransferase: PEMT.
Step 3: Phosphatidyl-N-dimethylethanolamine <=> Phosphatidylcholine. S-Adenosyl-L-methionine + Phosphatidyl-N-dimethylethanolamine <=> S-Adenosyl-L-homocysteine + Phosphatidylcholine (R01320, EC 2.1.1.71). Catalysed by phosphatidylethanolamine/phosphatidyl-N-methylethanolamine N-methyltransferase: PEMT.

Phosphatidylethanolamine (PE) biosynthesis, ethanolamine => PE (module M00092, complete in this genome)
Step 1: Ethanolamine <=> Ethanolamine phosphate. ATP + Ethanolamine <=> ADP + Ethanolamine phosphate (R01468, EC 2.7.1.82). Catalysed by ethanolamine kinase: ETNK2 (118089092), ETNK1 (118090688); choline/ethanolamine kinase: CHKA, CHKB.
Step 2: Ethanolamine phosphate <=> CDP-ethanolamine. CTP + Ethanolamine phosphate <=> Diphosphate + CDP-ethanolamine (R02038, EC 2.7.7.14). Catalysed by ethanolamine-phosphate cytidylyltransferase: PCYT2 (118079750).
Step 3: CDP-ethanolamine <=> Phosphatidylethanolamine. CDP-ethanolamine + 1,2-Diacyl-sn-glycerol <=> CMP + Phosphatidylethanolamine (R02057, EC 2.7.8.1). Catalysed by ethanolaminephosphotransferase: SELENOI (118082901); choline/ethanolamine phosphotransferase: CEPT1.

Glycogen biosynthesis, glucose-1P => glycogen/starch (module M00854, complete in this genome)
Step 1: D-Glucose 1-phosphate <=> UDP-glucose. Reaction R00289 (UGP2), as in step 1 of module M00129.
Step 2: UDP-glucose <=> Amylose. UDP-glucose + Amylose <=> UDP + Amylose (R00292, EC 2.4.1.11). Catalysed by glycogen synthase: GYS2 (118090960), GYS1 (118094237); glycogenin: GYG2 (118085069), GYG1 (118093665).
Step 3: From the substrate of step 1: D-Glucose 1-phosphate <=> ADP-glucose. Reaction R00948. No gene is listed for this step.
Step 4: ADP-glucose <=> Amylose. Reaction R02421. No gene is listed for this step.
Step 5: Amylose <=> Starch (R02110, EC 2.4.1.18). Catalysed by 1,4-alpha-glucan branching enzyme: GBE1 (118084814).

Lipoic acid biosynthesis, animals and bacteria, octanoyl-ACP => dihydrolipoyl-H => dihydrolipoyl-E2 (module M00883, complete in this genome)
Step 1: Octanoyl-[acp] <=> [Glycine cleavage system H]-N6-octanoyl-L-lysine. Octanoyl-[acp] + Glycine cleavage system H <=> [Glycine cleavage system H]-N6-octanoyl-L-lysine + Acyl-carrier protein (R12428, EC 2.3.1.181). Catalysed by lipoyl(octanoyl) transferase 2: LIPT2 (118085056).
Step 2: [Glycine cleavage system H]-N6-octanoyl-L-lysine <=> Dihydrolipoylprotein. [Glycine cleavage system H]-N6-octanoyl-L-lysine + [Fe-S] cluster scaffold protein carrying a [4Fe-4S]2+ cluster + 2 S-Adenosyl-L-methionine + 2 Reduced [2Fe-2S] ferredoxin + 8 H+ <=> Dihydrolipoylprotein + [Fe-S] cluster scaffold protein + 2 Hydrogen sulfide + 4 Fe2+ + 2 L-Methionine + 2 5'-Deoxyadenosine + 2 Oxidized [2Fe-2S] ferredoxin (R12424, EC 2.8.1.8). Catalysed by lipoyl synthase: LIAS (118083460).
Step 3: Dihydrolipoylprotein <=> Enzyme N6-(dihydrolipoyl)lysine. Dihydrolipoylprotein + Lipoyl-carrier protein E2 <=> Glycine cleavage system H + Enzyme N6-(dihydrolipoyl)lysine (R12432, EC 2.3.1.204). Catalysed by lipoyltransferase 1: LIPT1 (118085174).

Betaine metabolism, animals, betaine => glycine (module M00974, complete in this genome)
Step 1: Betaine <=> N,N-Dimethylglycine. Betaine + L-Homocysteine <=> N,N-Dimethylglycine + L-Methionine (R02821, EC 2.1.1.5). Catalysed by betaine-homocysteine S-methyltransferase: BHMT (118076698).
Step 2: N,N-Dimethylglycine <=> Sarcosine. N,N-Dimethylglycine + Tetrahydrofolate + Electron-transferring flavoprotein <=> Sarcosine + 5,10-Methylenetetrahydrofolate + Reduced electron-transferring flavoprotein (R01565, EC 1.5.8.4). Catalysed by dimethylglycine dehydrogenase: DMGDH (118076697).
Step 3: Sarcosine <=> Glycine. Sarcosine + Tetrahydrofolate + Electron-transferring flavoprotein <=> Glycine + 5,10-Methylenetetrahydrofolate + Reduced electron-transferring flavoprotein (R00611, EC 1.5.8.3). Catalysed by sarcosine dehydrogenase: SARDH (118083953).

GDP-Man biosynthesis, Man => GDP-Man (module M01015, complete in this genome)
Step 1: D-Mannose <=> D-Mannose 6-phosphate. ATP + D-Mannose <=> ADP + D-Mannose 6-phosphate (R01326, EC 2.7.1.1). Catalysed by hexokinase: HK3, HK2, HK1, 118096387.
Step 2: D-Mannose 6-phosphate <=> D-Mannose 1-phosphate (R01818, EC 5.4.2.8). Catalysed by phosphomannomutase: PMM1 (118091392), PMM2 (118092640).
Step 3: D-Mannose 1-phosphate <=> GDP-mannose. GTP + D-Mannose 1-phosphate <=> Diphosphate + GDP-mannose (R00885, EC 2.7.7.13). Catalysed by mannose-1-phosphate guanylyltransferase: GMPPB (118080550), GMPPA (118090699).

GABA biosynthesis, eukaryotes, putrescine => GABA (module M00135, complete in this genome)
Step 1: Putrescine <=> N-Acetylputrescine. Reaction R01156. No gene is listed for this step.
Step 2: N-Acetylputrescine <=> N4-Acetylaminobutanal. N-Acetylputrescine + H2O + Oxygen <=> N4-Acetylaminobutanal + Ammonia + Hydrogen peroxide (R04025, EC 1.4.3.4). Catalysed by monoamine oxidase: 118084785, 118084786.
Step 3: N4-Acetylaminobutanal <=> 4-Acetamidobutanoate. N4-Acetylaminobutanal + NAD+ + H2O <=> 4-Acetamidobutanoate + NADH + H+ (R05050, EC 1.2.1.3). Catalysed by aldehyde dehydrogenase (NAD+): ALDH2 (118086996), ALDH16A1 (118094181), ALDH3A2 (118096767); aldehyde dehydrogenase family 9 member A1: ALDH9A1 (118078513); aldehyde dehydrogenase family 7 member A1: ALDH7A1.
Step 4: 4-Acetamidobutanoate <=> 4-Aminobutanoate. Reaction R01987. No gene is listed for this step.

Lactosylceramide biosynthesis (module M00066, complete in this genome)
Step 1: N-Acylsphingosine <=> Glucosylceramide. UDP-glucose + N-Acylsphingosine <=> UDP + Glucosylceramide (R01497, EC 2.4.1.80). Catalysed by ceramide glucosyltransferase: UGCG (118097660).
Step 2: Glucosylceramide <=> Lactosylceramide. Glucosylceramide + UDP-alpha-D-galactose <=> Lactosylceramide + UDP (R03354, EC 2.4.1.274). Catalysed by beta-1,4-galactosyltransferase 6: B4GALT6 (118090012); beta-1,4-galactosyltransferase 5: B4GALT5 (118088344).

Glutathione biosynthesis, glutamate => glutathione (module M00118, complete in this genome)
Step 1: L-Glutamate <=> gamma-L-Glutamyl-L-cysteine. ATP + L-Glutamate + L-Cysteine <=> ADP + Orthophosphate + gamma-L-Glutamyl-L-cysteine (R00894, EC 6.3.2.2). Catalysed by glutamate---cysteine ligase catalytic subunit: GCLC (118082364), 118085721; glutamate---cysteine ligase regulatory subunit: GCLM (118088699).
Step 2: gamma-L-Glutamyl-L-cysteine <=> Glutathione. ATP + gamma-L-Glutamyl-L-cysteine + Glycine <=> ADP + Orthophosphate + Glutathione (R00497, EC 6.3.2.3). Catalysed by glutathione synthase: GSS (118088138).

Cholecalciferol biosynthesis (module M00103, complete in this genome)
Step 1: 7-Dehydrocholesterol <=> Vitamin D3. 7-Dehydrocholesterol + hn <=> Vitamin D3 (R03311). Non-enzymatic.
Step 2: Vitamin D3 <=> Calcidiol. Calcidiol + [Oxidized NADPH---hemoprotein reductase] + H2O <=> Vitamin D3 + [Reduced NADPH---hemoprotein reductase] + Oxygen (R03611, EC 1.14.14.24). Catalysed by vitamin D 25-hydroxylase: CYP2R1 (118087326).
Step 3: Calcidiol <=> Calcitriol. Calcidiol + 2 Reduced adrenal ferredoxin + 2 H+ + Oxygen <=> Calcitriol + Oxidized adrenal ferredoxin + H2O (R03610, EC 1.14.15.18). Catalysed by calcidiol 1-monooxygenase (25-hydroxyvitamin D3 1alpha-hydroxylase): CYP27B1 (118078986).

Sphingosine degradation (module M00100, complete in this genome)
Step 1: Sphingosine <=> Sphingosine 1-phosphate. Sphingosine + ATP <=> Sphingosine 1-phosphate + ADP (R01926, EC 2.7.1.91). Catalysed by sphingosine kinase: SPHK1 (118079862), SPHK2 (118094565).
Step 2: Sphingosine 1-phosphate <=> Ethanolamine phosphate. Sphingosine 1-phosphate <=> Ethanolamine phosphate + Hexadecenal (R06516, EC 4.1.2.27). Catalysed by sphinganine-1-phosphate aldolase: SGPL1 (118096640).

Glycosphingolipid biosynthesis, globo-series, LacCer => Gb4Cer (module M00068, complete in this genome)
Step 1: Lactosylceramide <=> Globotriaosylceramide. UDP-D-galactose + Lactosylceramide <=> UDP + Globotriaosylceramide (R05960, EC 2.4.1.228). Catalysed by lactosylceramide 4-alpha-galactosyltransferase: A4GALT (118096287).
Step 2: Globotriaosylceramide <=> Globoside. UDP-N-acetyl-D-galactosamine + Globotriaosylceramide <=> UDP + Globoside (R05962, EC 2.4.1.79). Catalysed by galactosylgalactosylglucosylceramide beta-D-acetylgalactosaminyltransferase: B3GALNT1 (118093800).

Glycosphingolipid biosynthesis, lacto-series, LacCer => Lc4Cer (module M00070, complete in this genome)
Step 1: Lactosylceramide <=> Lc3Cer. UDP-N-acetyl-D-glucosamine + Lactosylceramide <=> UDP + Lc3Cer (R05971, EC 2.4.1.206). Catalysed by beta-1,3-N-acetylglucosaminyltransferase 5: B3GNT5 (118093490).
Step 2: Lc3Cer <=> Lc4Cer. UDP-D-galactose + Lc3Cer <=> UDP + Lc4Cer (R06006, EC 2.4.1.86). Catalysed by beta-1,3-galactosyltransferase 5: B3GALT5 (118085450); beta-1,3-galactosyltransferase 1: B3GALT1 (118093606); beta-1,3-galactosyltransferase 2: 118075326, 118075490, B3GALT2 (118089470), 118097649, 118097866, 118097944.

Glycogen degradation, glycogen => glucose-6P (module M00855, complete in this genome)
Step 1: Starch <=> D-Glucose 1-phosphate. Starch + Orthophosphate <=> Amylose + D-Glucose 1-phosphate (R02111, EC 2.4.1.1). Catalysed by glycogen phosphorylase: PYGM (118075895), PYGL (118076071), PYGB (118083041); glycogen debranching enzyme: AGL (118088334).
Step 2: D-Glucose 1-phosphate <=> D-Glucose 6-phosphate (R08639, EC 5.4.2.2). Catalysed by phosphoglucomutase: PGM1 (118088226).

GDP-L-Fuc biosynthesis, GDP-Man => GDP-L-Fuc (module M01016, complete in this genome)
Step 1: GDP-mannose <=> GDP-4-dehydro-6-deoxy-D-mannose. GDP-mannose <=> GDP-4-dehydro-6-deoxy-D-mannose + H2O (R00888, EC 4.2.1.47). Catalysed by GDPmannose 4,6-dehydratase: GMDS (118089911).
Step 2: GDP-4-dehydro-6-deoxy-D-mannose <=> GDP-L-fucose. GDP-L-fucose + NADP+ <=> GDP-4-dehydro-6-deoxy-D-mannose + NADPH + H+ (R05692, EC 1.1.1.271). Catalysed by GDP-L-fucose synthase: GFUS (118090343).

GDP-L-Fuc biosynthesis, L-Fuc => GDP-L-Fuc (module M01001, complete in this genome)
Step 1: L-Fucose <=> L-Fucose 1-phosphate. ATP + L-Fucose <=> ADP + L-Fucose 1-phosphate (R03161, EC 2.7.1.52). Catalysed by fucokinase: FCSK (118087179).
Step 2: L-Fucose 1-phosphate <=> GDP-L-fucose. GTP + L-Fucose 1-phosphate <=> Diphosphate + GDP-L-fucose (R01951, EC 2.7.7.30). Catalysed by fucose-1-phosphate guanylyltransferase: FPGT (118088797).

Bile acid biosynthesis, cholesterol => cholate/chenodeoxycholate (module M00104, partly present)
Step 1: Cholesterol <=> 7alpha-Hydroxycholesterol. Cholesterol + Oxygen + [Reduced NADPH---hemoprotein reductase] <=> 7alpha-Hydroxycholesterol + [Oxidized NADPH---hemoprotein reductase] + H2O (R01463, EC 1.14.14.23). Catalysed by cholesterol 7alpha-monooxygenase: CYP7A1 (118090076).
Step 2: 7alpha-Hydroxycholesterol <=> 7alpha-Hydroxycholest-4-en-3-one. 7alpha-Hydroxycholesterol + NAD+ <=> 7alpha-Hydroxycholest-4-en-3-one + NADH + H+ (R04263, EC 1.1.1.181). Catalysed by cholest-5-ene-3beta,7alpha-diol 3beta-dehydrogenase: HSD3B7 (118094494).
Step 3: 7alpha-Hydroxycholest-4-en-3-one <=> 4-Cholesten-7alpha,12alpha-diol-3-one. 7alpha-Hydroxycholest-4-en-3-one + [Reduced NADPH---hemoprotein reductase] + Oxygen <=> 4-Cholesten-7alpha,12alpha-diol-3-one + [Oxidized NADPH---hemoprotein reductase] + H2O (R04826, EC 1.14.14.139). Catalysed by sterol 12-alpha-hydroxylase: 118091758, 118091759, 118091944.
Step 4: 4-Cholesten-7alpha,12alpha-diol-3-one <=> 7alpha,12alpha-Dihydroxy-5beta-cholestan-3-one. 7alpha,12alpha-Dihydroxy-5beta-cholestan-3-one + NADP+ <=> 4-Cholesten-7alpha,12alpha-diol-3-one + NADPH + H+ (R04823, EC 1.3.1.3). Catalysed by 3-oxo-5-beta-steroid 4-dehydrogenase: AKR1D1 (118091002).
Step 5: 7alpha,12alpha-Dihydroxy-5beta-cholestan-3-one <=> 3alpha,7alpha,12alpha-Trihydroxy-5beta-cholestane. Reaction R04824 or R04825. No gene is listed for this step.
Step 6: 3alpha,7alpha,12alpha-Trihydroxy-5beta-cholestane <=> 3alpha,7alpha,12alpha,26-Tetrahydroxy-5beta-cholestane. 3alpha,7alpha,12alpha-Trihydroxy-5beta-cholestane + Oxygen + 2 H+ + 2 Reduced adrenal ferredoxin <=> 3alpha,7alpha,12alpha,26-Tetrahydroxy-5beta-cholestane + H2O + 2 Oxidized adrenal ferredoxin (R04807, EC 1.14.15.15). Catalysed by cholestanetriol 26-monooxygenase: CYP27A1 (118090854).
Step 7: 3alpha,7alpha,12alpha,26-Tetrahydroxy-5beta-cholestane <=> 3alpha,7alpha,12alpha-Trihydroxy-5beta-cholestan-26-al (R08759, EC 1.14.15.15). Catalysed by cholestanetriol 26-monooxygenase: CYP27A1.
Step 8: 3alpha,7alpha,12alpha-Trihydroxy-5beta-cholestan-26-al <=> 3alpha,7alpha,12alpha-Trihydroxy-5beta-cholestanoate. 3alpha,7alpha,12alpha-Trihydroxy-5beta-cholestan-26-al + Oxygen + 2 H+ + 2 Reduced adrenal ferredoxin <=> 3alpha,7alpha,12alpha-Trihydroxy-5beta-cholestanoate + H2O + 2 Oxidized adrenal ferredoxin (R08761, EC 1.14.15.15). Catalysed by cholestanetriol 26-monooxygenase: CYP27A1.
Step 9: 3alpha,7alpha,12alpha-Trihydroxy-5beta-cholestanoate <=> (25R)-3alpha,7alpha,12alpha-Trihydroxy-5beta-cholestan-26-oyl-CoA. Reaction R08733. No gene is listed for this step.
Step 10: (25R)-3alpha,7alpha,12alpha-Trihydroxy-5beta-cholestan-26-oyl-CoA <=> (25S)-3alpha,7alpha,12alpha-Trihydroxy-5beta-cholestan-26-oyl-CoA (R08734, EC 5.1.99.4). Catalysed by alpha-methylacyl-CoA racemase: AMACR (118077182).
Step 11: (25S)-3alpha,7alpha,12alpha-Trihydroxy-5beta-cholestan-26-oyl-CoA <=> (24E)-3alpha,7alpha,12alpha-Trihydroxy-5beta-cholest-24-enoyl-CoA. Reaction R08735 (ACOX2), as in step 1 of module M00862.
Step 12: (24E)-3alpha,7alpha,12alpha-Trihydroxy-5beta-cholest-24-enoyl-CoA <=> (24R,25R)-3alpha,7alpha,12alpha,24-Tetrahydroxy-5beta-cholestanoyl-CoA. Reaction R04813 (HSD17B4), as in step 2 of module M00862.
Step 13: (24R,25R)-3alpha,7alpha,12alpha,24-Tetrahydroxy-5beta-cholestanoyl-CoA <=> 3alpha,7alpha,12alpha-Trihydroxy-5beta-24-oxocholestanoyl-CoA. Reaction R04812 (HSD17B4), as in step 3 of module M00862.
Step 14: 3alpha,7alpha,12alpha-Trihydroxy-5beta-24-oxocholestanoyl-CoA <=> Choloyl-CoA. Reaction R03719 (SCP2), as in step 4 of module M00862.
Step 15: Choloyl-CoA <=> Cholic acid. Choloyl-CoA + H2O <=> Cholic acid + CoA (R07296, EC 3.1.2.27). Catalysed by bile acid-CoA:amino acid N-acyltransferase: BAAT (118089420); acyl-CoA thioesterase 8: ACOT8 (118089065).
Step 16: From the product of step 2: 7alpha-Hydroxycholest-4-en-3-one <=> 7alpha-Hydroxy-5beta-cholestan-3-one. 7alpha-Hydroxy-5beta-cholestan-3-one + NADP+ <=> 7alpha-Hydroxycholest-4-en-3-one + NADPH + H+ (R04817, EC 1.3.1.3). Catalysed by 3-oxo-5-beta-steroid 4-dehydrogenase: AKR1D1.
Step 17: 7alpha-Hydroxy-5beta-cholestan-3-one <=> 3alpha,7alpha-Dihydroxy-5beta-cholestane. Reaction R04818 or R04819. No gene is listed for this step.
Step 18: 3alpha,7alpha-Dihydroxy-5beta-cholestane <=> 3alpha,7alpha,26-Trihydroxy-5beta-cholestane. 3alpha,7alpha-Dihydroxy-5beta-cholestane + Oxygen + 2 H+ + 2 Reduced adrenal ferredoxin <=> 3alpha,7alpha,26-Trihydroxy-5beta-cholestane + H2O + 2 Oxidized adrenal ferredoxin (R04806, EC 1.14.15.15). Catalysed by cholestanetriol 26-monooxygenase: CYP27A1.
Step 19: 3alpha,7alpha,26-Trihydroxy-5beta-cholestane <=> 3alpha,7alpha-Dihydroxy-5beta-cholestan-26-al (R08758, EC 1.14.15.15). Catalysed by cholestanetriol 26-monooxygenase: CYP27A1.
Step 20: 3alpha,7alpha-Dihydroxy-5beta-cholestan-26-al <=> 3alpha,7alpha-Dihydroxy-5beta-cholestanate. 3alpha,7alpha-Dihydroxy-5beta-cholestan-26-al + Oxygen + 2 H+ + 2 Reduced adrenal ferredoxin <=> 3alpha,7alpha-Dihydroxy-5beta-cholestanate + H2O + 2 Oxidized adrenal ferredoxin (R08760, EC 1.14.15.15). Catalysed by cholestanetriol 26-monooxygenase: CYP27A1.
Step 21: 3alpha,7alpha-Dihydroxy-5beta-cholestanate <=> (25R)-3alpha,7alpha-Dihydroxy-5beta-cholestanoyl-CoA. Reaction R08738. No gene is listed for this step.
Step 22: (25R)-3alpha,7alpha-Dihydroxy-5beta-cholestanoyl-CoA <=> (25S)-3alpha,7alpha-Dihydroxy-5beta-cholestanoyl-CoA (R08739, EC 5.1.99.4). Catalysed by alpha-methylacyl-CoA racemase: AMACR.
Step 23: (25S)-3alpha,7alpha-Dihydroxy-5beta-cholestanoyl-CoA <=> (24E)-3alpha,7alpha-Dihydroxy-5beta-cholest-24-enoyl-CoA. Reaction R08740 (ACOX2), as in step 5 of module M00862.
Step 24: (24E)-3alpha,7alpha-Dihydroxy-5beta-cholest-24-enoyl-CoA <=> (24R,25R)-3alpha,7alpha,24-Trihydroxy-5beta-cholestanoyl-CoA. Reaction R04809 (HSD17B4), as in step 6 of module M00862.
Step 25: (24R,25R)-3alpha,7alpha,24-Trihydroxy-5beta-cholestanoyl-CoA <=> 3alpha,7alpha-Dihydroxy-5beta-24-oxocholestanoyl-CoA. Reaction R04810 (HSD17B4), as in step 7 of module M00862.
Step 26: 3alpha,7alpha-Dihydroxy-5beta-24-oxocholestanoyl-CoA <=> Chenodeoxycholoyl-CoA. Reaction R04811 (SCP2), as in step 8 of module M00862.
Step 27: Chenodeoxycholoyl-CoA <=> Chenodeoxycholate. Chenodeoxycholate + CoA <=> Chenodeoxycholoyl-CoA + H2O (R03974, EC 3.1.2.27). Catalysed by bile acid-CoA:amino acid N-acyltransferase: BAAT; acyl-CoA thioesterase 8: ACOT8.

Citrate cycle (TCA cycle, Krebs cycle) (module M00009, partly present)
Step 1: Acetyl-CoA + Oxaloacetate <=> Citrate. Reaction R00351 (CS), as in step 1 of module M00010.
Step 2: Citrate <=> Isocitrate. Reaction R01325 (ACO2, ACO1), as in step 2 of module M00010. Then: Reaction R01900 (ACO2, ACO1), as in step 2 of module M00010. Alternatively: Reaction R01324 (ACO2, ACO1), as in step 2 of module M00010.
Step 3: Isocitrate <=> 2-Oxoglutarate. Reaction R01899 (IDH2, IDH1), as in step 3 of module M00010. Then: Reaction R00268 (IDH2, IDH1), as in step 3 of module M00010. Alternatively: Reaction R00267 (IDH2, IDH1), as in step 3 of module M00010. Alternatively: Reaction R00709 (IDH3A, IDH3B, IDH3G), as in step 3 of module M00010.
Step 4: 2-Oxoglutarate + Enzyme N6-(lipoyl)lysine => [Dihydrolipoyllysine-residue succinyltransferase] S-succinyldihydrolipoyllysine. 2-Oxoglutarate + Thiamin diphosphate <=> 3-Carboxy-1-hydroxypropyl-ThPP + CO2 (R00621, EC 1.2.4.2). Catalysed by 2-oxoglutarate dehydrogenase E1 component: OGDHL (118096253), OGDH (118097410). Then: 3-Carboxy-1-hydroxypropyl-ThPP + Enzyme N6-(lipoyl)lysine <=> [Dihydrolipoyllysine-residue succinyltransferase] S-succinyldihydrolipoyllysine + Thiamin diphosphate (R03316, EC 1.2.4.2). Catalysed by 2-oxoglutarate dehydrogenase E1 component: OGDHL, OGDH. Alternatively: 2-Oxoglutarate + Enzyme N6-(lipoyl)lysine <=> [Dihydrolipoyllysine-residue succinyltransferase] S-succinyldihydrolipoyllysine + CO2 (R01700, EC 1.2.4.2). Catalysed by 2-oxoglutarate dehydrogenase E1 component: OGDHL, OGDH.
Step 5: [Dihydrolipoyllysine-residue succinyltransferase] S-succinyldihydrolipoyllysine => Succinyl-CoA + Enzyme N6-(dihydrolipoyl)lysine. Succinyl-CoA + Enzyme N6-(dihydrolipoyl)lysine <=> CoA + [Dihydrolipoyllysine-residue succinyltransferase] S-succinyldihydrolipoyllysine (R02570, EC 2.3.1.61). Catalysed by 2-oxoglutarate dehydrogenase E2 component (dihydrolipoamide succinyltransferase): DLST.
Step 6: Enzyme N6-(dihydrolipoyl)lysine <=> Enzyme N6-(lipoyl)lysine. Reaction R07618 (DLD), as in step 7 of module M00032.
Step 7: Succinyl-CoA <=> Succinate. GTP + Succinate + CoA <=> GDP + Orthophosphate + Succinyl-CoA (R00432, EC 6.2.1.4). Catalysed by succinyl-CoA synthetase alpha subunit: SUCLG1 (118079059); succinyl-CoA synthetase beta subunit: SUCLG2 (118080832), 118092299, 118092320, SUCLA2 (118097288). Alternatively: ITP + Succinate + CoA <=> IDP + Orthophosphate + Succinyl-CoA (R00727, EC 6.2.1.4). Catalysed by succinyl-CoA synthetase alpha subunit: SUCLG1; succinyl-CoA synthetase beta subunit: SUCLG2, 118092299, 118092320, SUCLA2.
Step 8: Succinate <=> Fumarate. Quinone + Succinate <=> Hydroquinone + Fumarate (R02164, EC 1.3.5.1). Catalysed by succinate dehydrogenase (ubiquinone) flavoprotein subunit: SDHA (118094510); succinate dehydrogenase (ubiquinone) iron-sulfur subunit: SDHB (118087687); succinate dehydrogenase (ubiquinone) cytochrome b560 subunit: SDHC (118076333).
Step 9: Fumarate <=> (S)-Malate. (S)-Malate <=> Fumarate + H2O (R01082, EC 4.2.1.2). Catalysed by fumarate hydratase, class II: FH (118095219).
Step 10: (S)-Malate <=> Oxaloacetate. (S)-Malate + NAD+ <=> Oxaloacetate + NADH + H+ (R00342, EC 1.1.1.37). Catalysed by malate dehydrogenase: MDH1 (118082656); malate dehydrogenase: MDH2 (118097150).

O-glycan biosynthesis, mannose type (core M3) (module M00872, partly present)
Step 1: Dolichyl phosphate D-mannose + [Protein]-L-serine <=> (Man)1 (Ser/Thr)1. Dolichyl phosphate D-mannose + [Protein]-L-serine <=> Dolichyl phosphate + G13027 (R07620, EC 2.4.1.109). Catalysed by dolichyl-phosphate-mannose-protein mannosyltransferase: POMT2 (118081581), POMT1 (118083790).
Step 2: (Man)1 (Ser/Thr)1 <=> (GlcNAc)1 (Man)1 (Ser/Thr)1. UDP-N-acetyl-D-glucosamine + G13027 <=> UDP + G13087 (R11407, EC 2.4.1.312). Catalysed by protein O-mannose beta-1,4-N-acetylglucosaminyltransferase: POMGNT2 (118092344), 118092360.
Step 3: (GlcNAc)1 (Man)1 (Ser/Thr)1 <=> O-mannose core M3. G13087 + UDP-N-acetyl-D-galactosamine <=> O-mannose core M3 + UDP (R12292, EC 2.4.1.313). Catalysed by beta-1,3-N-acetylgalactosaminyltransferase 2: B3GALNT2 (118081866).
Step 4: O-mannose core M3 <=> Phospho-core M3. O-mannose core M3 + ATP <=> Phospho-core M3 + ADP (R12293, EC 2.7.1.183). Catalysed by glycoprotein-mannosyl O6-kinase: 118079270, POMK (118094855).
Step 5: New starting compound: CTP + D-Ribitol 5-phosphate <=> CDP-ribitol. CTP + D-Ribitol 5-phosphate <=> Diphosphate + CDP-ribitol (R02921, EC 2.7.7.40). Catalysed by D-ribitol-5-phosphate cytidylyltransferase: CRPPA (118091723).
Step 6: CDP-ribitol + Phospho-core M3 <=> (GalNAc)1 (GlcNAc)1 (Man)1 (Rib-ol)1 (P)2 (Ser/Thr)1. Phospho-core M3 + CDP-ribitol <=> G13093 + CMP (R12294, EC 2.7.8.-). Catalysed by fukutin: FKTN (118097616).
Step 7: (GalNAc)1 (GlcNAc)1 (Man)1 (Rib-ol)1 (P)2 (Ser/Thr)1 <=> (GalNAc)1 (GlcNAc)1 (Man)1 (Rib-ol)2 (P)3 (Ser/Thr)1. G13093 + CDP-ribitol <=> G13094 + CMP (R12295, EC 2.7.8.-). Catalysed by fukutin-related protein: FKRP (118086588).
Step 8: (GalNAc)1 (GlcNAc)1 (Man)1 (Rib-ol)2 (P)3 (Ser/Thr)1 <=> (GalNAc)1 (GlcNAc)1 (Man)1 (Rib-ol)2 (Xyl)1 (P)3 (Ser/Thr)1. UDP-D-xylose + G13094 <=> UDP + G13095 (R12244, EC 2.4.2.61). Catalysed by alpha-dystroglycan beta1,4-xylosyltransferase: RXYLT1 (118091498).
Step 9: (GalNAc)1 (GlcNAc)1 (Man)1 (Rib-ol)2 (Xyl)1 (P)3 (Ser/Thr)1 <=> (GalNAc)1 (GlcA)1 (GlcNAc)1 (Man)1 (Rib-ol)2 (Xyl)1 (P)3 (Ser/Thr)1. Reaction R12296. No gene is listed for this step.
Step 10: (GalNAc)1 (GlcA)1 (GlcNAc)1 (Man)1 (Rib-ol)2 (Xyl)1 (P)3 (Ser/Thr)1 <=> (GalNAc)1 (GlcA)1 (GlcNAc)1 (Man)1 (Rib-ol)2 (Xyl)2 (P)3 (Ser/Thr)1. G13096 + UDP-D-xylose <=> G13097 + UDP (R12297, EC 2.4.2.-). Catalysed by glycosyltransferase-like protein LARGE: LARGE2 (118085179), LARGE1 (118090665).
Step 11: (GalNAc)1 (GlcA)1 (GlcNAc)1 (Man)1 (Rib-ol)2 (Xyl)2 (P)3 (Ser/Thr)1 <=> (GalNAc)1 (GlcA)2 (GlcNAc)1 (Man)1 (Rib-ol)2 (Xyl)2 (P)3 (Ser/Thr)1. G13097 + UDP-D-glucuronate <=> G13098 + UDP (R12298, EC 2.4.1.-). Catalysed by glycosyltransferase-like protein LARGE: LARGE2, LARGE1.

Photorespiration (module M00532, partly present)
Step 1: D-Ribulose 1,5-bisphosphate <=> 2-Phosphoglycolate + 3-Phospho-D-glycerate. Reaction R03140. No gene is listed for this step.
Step 2: 2-Phosphoglycolate <=> Glycolate. 2-Phosphoglycolate + H2O <=> Glycolate + Orthophosphate (R01334, EC 3.1.3.18). Catalysed by phosphoglycolate phosphatase: PGP (118092713).
Step 3: Glycolate + Oxygen <=> Glyoxylate + Hydrogen peroxide (R00475, EC 1.1.3.15). Catalysed by (S)-2-hydroxy-acid oxidase: HAO2 (118075364), HAO1 (118082498).
Step 4: Hydrogen peroxide => Oxygen. 2 Hydrogen peroxide <=> Oxygen + 2 H2O (R00009, EC 1.11.1.6). Catalysed by catalase: CAT (118085639), 118088015.
Step 5: From the product of step 3: Glyoxylate + L-Glutamate <=> 2-Oxoglutarate + Glycine. Glycine + 2-Oxoglutarate <=> Glyoxylate + L-Glutamate (R00372, EC 2.6.1.44). Catalysed by alanine-glyoxylate transaminase / (R)-3-amino-2-methylpropionate-pyruvate transaminase: AGXT2 (118077134); alanine-glyoxylate transaminase / serine-glyoxylate transaminase / serine-pyruvate transaminase: AGXT (118094004).
- Alternative to step 5: Glyoxylate <=> Glycine. L-Alanine + Glyoxylate <=> Pyruvate + Glycine (R00369, EC 2.6.1.44). Catalysed by alanine-glyoxylate transaminase / (R)-3-amino-2-methylpropionate-pyruvate transaminase: AGXT2; alanine-glyoxylate transaminase / serine-glyoxylate transaminase / serine-pyruvate transaminase: AGXT.
Step 6: Glycine <=> L-Serine. Reaction R00945 (SHMT2, SHMT1), as in step 1 of module M00141.
Step 7: L-Serine + Glyoxylate <=> Hydroxypyruvate + Glycine (R00588, EC 2.6.1.45). Catalysed by alanine-glyoxylate transaminase / serine-glyoxylate transaminase / serine-pyruvate transaminase: AGXT.
Step 8: Hydroxypyruvate <=> D-Glycerate. D-Glycerate + NAD+ <=> Hydroxypyruvate + NADH + H+ (R01388, EC 1.1.1.81). Catalysed by glyoxylate/hydroxypyruvate reductase: GRHPR (118097959). Alternatively: D-Glycerate + NADP+ <=> Hydroxypyruvate + NADPH + H+ (R01392, EC 1.1.1.79, 1.1.1.81). Catalysed by glyoxylate/hydroxypyruvate reductase: GRHPR.
Step 9: D-Glycerate <=> 3-Phospho-D-glycerate. Reaction R01514. No gene is listed for this step.
Step 10: From the product of step 7: Glycine <=> Ammonia. Reaction R01221 (GLDC, DLD, AMT), as in step 4 of module M00621.
